One subsystem of 445971.6 (emmamglass/ProbioticsAndWomensHealth), a genome-scale metabolic model of Anaerofustis stercorihominis DSM 17244: 10 reactions and 27 genes.
The model file names no subsystems; reactions are grouped by the subsystem or pathway that their identifiers have in BiGG, VMH, KEGG or MetaCyc, so a group may be only a fragment of its pathway.
Identifiers like spoa:EQM13_06715 are KEGG genes, often of other species, which seem to stand in for this genome's matching genes.

- Dulcose + Protein N-pros-phosphohistidine ⇌ Galactitol 1-phosphate + Protein histidine in the cytosol. Protein-N(pai)-phosphohistidine:sugar N(pai)-phosphotransferase (EC 2.7.1.69), encoded by spoa:EQM13_06715 or acac:EYQ97_04030 or elim:B2M23_03225 or ctyk:CTK_C23660 or acac:EYQ97_11565 or cpat:CLPA_c05970 or lbw:C3V36_01865 or lmo:lmo0508 or hals:D7D81_09230 or lin:lin0508 or gap:GAPWK_2234 or acac:EYQ97_04025 or mfun:GXM21_12425 or pbd:PBOR_05855 or spoa:EQM13_06710 or arf:AR1Y2_1137 or acac:EYQ97_11550 or ppol:X809_29045 or spoa:EQM13_00695 or ecas:ECBG_02248 or arf:AR1Y2_0023 or lbw:C3V36_01860 or selo:AXE86_02720.
- Galactose + ATP ⇌ D-Galactose 1-phosphate + ADP + H+ in the cytosol. ATP:D-galactose 1-phosphotransferase (EC 2.7.1.6), encoded by esu:EUS_18860.
- Stachyose + H2O ⇌ Manninotriose + D-Fructose in the cytosol. Stachyose Fructohydrolase (EC 3.2.1.26), encoded by cthd:CDO33_13035.
- H2O + Sucrose ⇌ D-Fructose + ALPHA-D-GLUCOSE in the cytosol. Sucrose Alpha-Glucohydrolase (EC 3.2.1.10, 3.2.1.20, 3.2.1.26), encoded by cthd:CDO33_13035.
- Melitose + H2O ⇌ Melibiose + D-Fructose in the cytosol. Raffinose Fructohydrolase (EC 3.2.1.26), encoded by cthd:CDO33_13035.
- D-Tagatose 6-phosphate + CTP ⇌ H+ + CDP + D-Tagatose 1,6-biphosphate in the cytosol. CTP:D-Tagatose 6-phosphate 1-phosphotransferase (EC 2.7.1.11), encoded by csc:Csac_1830.
- D-Tagatose 1,6-biphosphate ⇌ Glycerone-phosphate + Glyceraldehyde3-phosphate in the cytosol. D-Tagatose 1,6-Bisphosphate D-Glyceraldehyde-3-Phosphate-Lyase (Glycerone-Phosphate-Forming) (EC 4.1.2.40), encoded by cdf:CD630_30740.
- ITP + D-Tagatose 6-phosphate ⇌ H+ + IDP + D-Tagatose 1,6-biphosphate in the cytosol. ITP:D-Tagatose 6-phosphate 1-phosphotransferase (EC 2.7.1.11), encoded by csc:Csac_1830.
- UTP + D-Tagatose 6-phosphate ⇌ UDP + H+ + D-Tagatose 1,6-biphosphate in the cytosol. UTP:D-Tagatose 6-phosphate 1-phosphotransferase (EC 2.7.1.11), encoded by csc:Csac_1830.
- ATP + D-Tagatose 6-phosphate ⇌ ADP + H+ + D-Tagatose 1,6-biphosphate in the cytosol. ATP:D-tagatose-6-phosphate 1-phosphotransferase (EC 2.7.1.11, 2.7.1.144, 2.7.1.56), encoded by csc:Csac_1830.

Subsystem: Galactose metabolism